Pentose phosphate pathway in Tropheryma whipplei TW08/27
Subsystem of 218496.4 (emmamglass/ProbioticsAndWomensHealth), a genome-scale metabolic model of Tropheryma whipplei TW08/27. It holds 12 reactions and 10 genes.
The model file names no subsystems; reactions are grouped by the subsystem or pathway that their identifiers have in BiGG, VMH, KEGG or MetaCyc, so a group may be only a fragment of its pathway.
The model names genes by KEGG entries, such as tws:TW373. These are probably homologs, not this organism's own genes.

reaction | equation | compartment | EC | gene rule | PMID
5-phosphoribose isomerase | ribose-5-phosphate <=> D-Ribulose5-phosphate | cytosol | 5.3.1.6 | tws:TW373 | -
Phosphogluconate Dehydrogenase (Decarboxylating) | NADP + 6-Phospho-D-gluconate <=> NADPH + CO2 + D-Ribulose5-phosphate | cytosol | 1.1.1.351, 1.1.1.44 | twh:TWT_492 | -
Erythrose-4-Phosphate Epimerase | D-Ribulose5-phosphate <=> D-Xylulose5-phosphate | cytosol | 5.1.3.1 | tws:TW413 | -
Transketolase | D-Xylulose5-phosphate + alpha-D-Ribose 5-phosphate <=> Sedoheptulose7-phosphate + Glyceraldehyde3-phosphate | cytosol | 2.2.1.1 | tws:TW431 | -
D-Fructose 6-phosphate:D-glyceraldehyde-3-phosphate glycolaldehyde transferase | D-Xylulose5-phosphate + D-Erythrose4-phosphate <=> 6-O-phosphonato-beta-D-fructofuranose + Glyceraldehyde3-phosphate | cytosol | 2.2.1.1 | tws:TW431 | -
Transaldolase | Glyceraldehyde3-phosphate + Sedoheptulose7-phosphate <=> D-fructose-6-phosphate + D-Erythrose4-phosphate | cytosol | 2.2.1.2 | tws:TW430 | -
5-phosphoribose pyrophosphorylase | ATP + ribose-5-phosphate <=> AMP + H+ + PRPP | cytosol | 2.7.6.1 | twh:TWT_187 | -
ATP:2-dehydro-3-deoxy-D-gluconate 6-phosphotransferase | 2-keto-3-deoxygluconate + ATP <=> 2-Dehydro-3-deoxy-D-galactonate 6-phosphate + ADP + H+ | cytosol | 2.7.1.45 | twh:TWT_646 | -
ATP:(R)-glycerate 2-phosphotransferase | Glycerate + ATP <=> ADP + H+ + 2-Phospho-D-glycerate | cytosol | 2.7.1.-, 2.7.1.165, 2.7.1.31 | caer:CSV91_07250 | -
6-phosphoglucose dehydrogenase | NADP + beta-D-Glucose 6-phosphate <=> 6-phospho-D-glucono-1-5-lactone + NADPH + H+ | cytosol | 1.1.1.49 | twh:TWT_343 | -
6-Phosphogluconolactonase | H2O + 6-phospho-D-glucono-1-5-lactone <=> H+ + 6-Phospho-D-gluconate | cytosol | 3.1.1.31 | twh:TWT_308 | -
D-Ribose 1,5-phosphomutase | Ribose 1-phosphate <=> alpha-D-Ribose 5-phosphate | cytosol | 5.4.2.2, 5.4.2.7 | - | -

Genes: twh:TWT_492, tws:TW373, twh:TWT_187, twh:TWT_646, caer:CSV91_07250, tws:TW431, twh:TWT_343, tws:TW430, tws:TW413, twh:TWT_308